Peptidoglycan biosynthesis in Thermotoga petrophila (strain RKU-1 / ATCC BAA-488 / DSM 13995)
Subsystem of Path2Models BMID000000142040, a genome-scale metabolic model of Thermotoga petrophila (strain RKU-1 / ATCC BAA-488 / DSM 13995). It holds 14 reactions and 20 genes.
The model assigns no subsystems; reactions are grouped by the KEGG pathway of their KEGG reaction, so a group may be only a fragment of its pathway. Arrows are two-way because the pipeline did not curate directions.

reaction | equation | compartment | EC | gene rule | PMID
UDP-N-acetylmuramoyl-L-alanyl-D-glutamyl-meso-2,6-diaminoheptanedioate:D-alanyl-D-alanine ligase(ADP-forming) | H(+) + UDP-N-acetylmuramoyl-L-alanyl-D-glutamyl-6-carboxy-L-lysyl-D-alanyl-D-alanine + ADP + phosphate <=> UDP-N-acetylmuramoyl-L-alanyl-D-gamma-glutamyl-meso-2,6-diaminoheptanedioate(4-) + ATP + D-alanyl-D-alanine | intracellular | 6.3.2.10, 6.3.2.15 | Tpet_0688 or MetaCyc_GHJI_704_MONOMER | -
UDP-N-acetylmuramoyl-L-alanyl-D-glutamyl-L-lysine:alanyl-D-alanine ligase (ADP-forming) | H(+) + ADP + UDP-N-acetyl-alpha-D-muramoyl-L-alanyl-gamma-D-glutamyl-L-lysyl-D-alanyl-D-alanine + phosphate <=> ATP + D-alanyl-D-alanine + UDP-N-acetylmuramoyl-L-alanyl-D-gamma-glutamyl-L-lysine(3-) | intracellular | 6.3.2.10 | Tpet_0688 | -
D-alanine:D-alanine ligase (ADP-forming) | H(+) + D-alanyl-D-alanine + ADP + phosphate <=> 2 D-alanine zwitterion + ATP | intracellular | 6.3.2.4 | Tpet_0358 or Tpet_0665 or MetaCyc_GHJI_681_MONOMER | -
UDP-N-acetylmuramoyl-L-alanyl-D-glutamate:(L)-meso-2,6-diaminoheptanedioate gamma-ligase (ADP-forming) | H(+) + UDP-N-acetylmuramoyl-L-alanyl-D-gamma-glutamyl-meso-2,6-diaminoheptanedioate(4-) + ADP + phosphate <=> ATP + meso-2,6-diaminopimelic acid dizwitterion + UDP-N-acetylmuramoyl-L-alanyl-D-glutamate(4-) | intracellular | 6.3.2.13 | Tpet_0687 or MetaCyc_GHJI_703_MONOMER | -
UDP-N-acetylmuramoyl-L-alanine:D-glutamate ligase(ADP-forming) | H(+) + ADP + phosphate + UDP-N-acetylmuramoyl-L-alanyl-D-glutamate(4-) <=> UDP-N-acetylmuramoyl-L-alaninate(3-) + ATP + D-glutamate | intracellular | 6.3.2.9 | Tpet_0690 or MetaCyc_GHJI_706_MONOMER | -
UDP-N-acetylmuramate:L-alanine ligase (ADP-forming) | H(+) + UDP-N-acetylmuramoyl-L-alaninate(3-) + ADP + phosphate <=> ATP + L-alanine zwitterion + UDP-N-acetyl-alpha-D-muramate | intracellular | 6.3.2.8 | Tpet_0693 or MetaCyc_GHJI_709_MONOMER | -
UDP-N-acetylmuramate:NADP+ oxidoreductase | H(+) + NADH(2-) + UDP-N-acetyl-3-O-(1-carboxylatovinyl)-alpha-D-glucosamine <=> UDP-N-acetyl-alpha-D-muramate + NAD(+) | intracellular | 1.1.1.158 | Tpet_1010 | -
UDP-N-acetylmuramate:NADP+ oxidoreductase | H(+) + UDP-N-acetyl-3-O-(1-carboxylatovinyl)-alpha-D-glucosamine + NADPH <=> NADP(+) + UDP-N-acetyl-alpha-D-muramate | intracellular | 1.1.1.158 | Tpet_1010 or MetaCyc_GHJI_1040_MONOMER | -
undecaprenyl-diphosphate phosphohydrolase | H2O + Undecaprenyl diphosphate <=> H(+) + ditrans,octacis-undecaprenyl phosphate + phosphate | intracellular | 3.6.1.27 | Tpet_0034 | -
UDPMurAc(oyl-L-Ala-D-gamma-Glu-L-Lys-D-Ala-D-Ala):undecaprenyl-phosphate phospho-N-acetylmuramoyl-pentapeptide-transferase | undecaprenyldiphosphonato-N-acetylmuramoyl-L-alanyl-D-gamma-glutamyl-L-lysyl-D-alanyl-D-alanine + UMP(2-) <=> UDP-N-acetyl-alpha-D-muramoyl-L-alanyl-gamma-D-glutamyl-L-lysyl-D-alanyl-D-alanine + ditrans,octacis-undecaprenyl phosphate | intracellular | 2.7.8.13 | Tpet_0689 | -
UDP-N-acetylmuramoyl-L-alanyl-gamma-D-glutamyl-meso-2,6-diaminopimeloyl-D-alanyl-D-alanine:undecaprenyl-phosphate phospho-N-acetylmuramoyl-pentapeptide-transferase | UDP-N-acetylmuramoyl-L-alanyl-D-glutamyl-6-carboxy-L-lysyl-D-alanyl-D-alanine + ditrans,octacis-undecaprenyl phosphate <=> N-acetylmuramoyl-L-alanyl-D-glutamyl-meso-2,6-diaminopimelyl-D-alanyl-D-alanine-diphosphoundecaprenol + UMP(2-) | intracellular | 2.7.8.13 | Tpet_0689 or MetaCyc_GHJI_705_MONOMER | -
UDP-N-acetyl-D-glucosamine:undecaprenyl-diphospho-N-acetylmuramoyl-L-alanyl-gamma-D-glutamyl-meso-2,6-diaminopimeloyl-D-alanyl-D-alanine 4-beta-N-acetylglucosaminlytransferase | H(+) + N-acetylmuramoyl-L-alanyl-D-glutamyl-meso-2,6-diaminopimelyl-D-alanyl-D-alanine-diphosphoundecaprenyl-N-acetylglucosamine + UDP <=> N-acetylmuramoyl-L-alanyl-D-glutamyl-meso-2,6-diaminopimelyl-D-alanyl-D-alanine-diphosphoundecaprenol + UDP-N-acetyl-alpha-D-glucosamine(2-) | intracellular | 2.4.1.227 | Tpet_0692 or MetaCyc_GHJI_708_MONOMER | -
Phosphoenolpyruvate:UDP-N-acetyl-D-glucosamine 1-carboxyvinyl-transferase | UDP-N-acetyl-alpha-D-glucosamine(2-) + phosphoenolpyruvate <=> UDP-N-acetyl-3-O-(1-carboxylatovinyl)-alpha-D-glucosamine + phosphate | intracellular | 2.5.1.7 | Tpet_0816 or MetaCyc_GHJI_846_MONOMER | -
UDP-N-acetyl-D-glucosamine:N-acetyl-alpha-D-muramyl(oyl-L-Ala-gamma-D-Glu-L-Lys-D-Ala-D-Ala)-diphosphoundecaprenol 4-beta-N-acetylglucosaminlytransferase | H(+) + undecaprenyldiphosphonato-N-acetyl-(N-acetylglucosaminyl)muramoyl-L-alanyl-gamma-D-glutamyl-L-lysyl-D-alanyl-D-alanine + UDP <=> undecaprenyldiphosphonato-N-acetylmuramoyl-L-alanyl-D-gamma-glutamyl-L-lysyl-D-alanyl-D-alanine + UDP-N-acetyl-alpha-D-glucosamine(2-) | intracellular | 2.4.1.227 | Tpet_0692 or MetaCyc_GHJI_708_MONOMER | -

Genes: Tpet_0688, MetaCyc_GHJI_704_MONOMER, Tpet_0687, MetaCyc_GHJI_703_MONOMER, Tpet_0693, MetaCyc_GHJI_709_MONOMER, Tpet_0690, MetaCyc_GHJI_706_MONOMER, Tpet_0816, MetaCyc_GHJI_846_MONOMER, Tpet_1010, MetaCyc_GHJI_1040_MONOMER, Tpet_0034, Tpet_0692, MetaCyc_GHJI_708_MONOMER, Tpet_0689, Tpet_0358, Tpet_0665, MetaCyc_GHJI_681_MONOMER, MetaCyc_GHJI_705_MONOMER